Transport in Homo sapiens (part 58 of 100)
Subsystem of EC_HMR (SysBioChalmers/EnzymeConstrained_humanModels), a genome-scale metabolic model of Homo sapiens. It holds 22879 reactions.
The model file names no subsystems; reactions are grouped by the subsystem or pathway that their identifiers have in BiGG, VMH, KEGG or MetaCyc, so a group may be only a fragment of its pathway.

- 6.29786 prot_Q9Y2A9 [peroxisome] + pmet_HMR_7446 [Golgi apparatus] → keratan sulfate II biosynthesis, precursor 5 [Golgi apparatus] + UDP [Golgi apparatus]. (No6), no gene assigned.
- 0.000534188 prot_Q9GZS9 [peroxisome] + pmet_HMR_7447 [Golgi apparatus] → keratan sulfate II biosynthesis, precursor 6 [Golgi apparatus] + PAP [Golgi apparatus]. (No1), no gene assigned.
- 0.000534188 prot_Q8NCG5 [peroxisome] + pmet_HMR_7447 [Golgi apparatus] → keratan sulfate II biosynthesis, precursor 6 [Golgi apparatus] + PAP [Golgi apparatus]. (No2), no gene assigned.
- 0.000534188 prot_Q9Y4C5 [peroxisome] + pmet_HMR_7447 [Golgi apparatus] → keratan sulfate II biosynthesis, precursor 6 [Golgi apparatus] + PAP [Golgi apparatus]. (No3), no gene assigned.
- 0.000534188 prot_Q9GZX3 [peroxisome] + pmet_HMR_7447 [Golgi apparatus] → keratan sulfate II biosynthesis, precursor 6 [Golgi apparatus] + PAP [Golgi apparatus]. (No4), no gene assigned.
- 5.08751e-08 prot_P15291 [peroxisome] + pmet_HMR_7448 [Golgi apparatus] → keratan sulfate II biosynthesis, precursor 7 [Golgi apparatus] + UDP [Golgi apparatus]. (No1), no gene assigned.
- 5.08751e-08 prot_O60909 [peroxisome] + pmet_HMR_7448 [Golgi apparatus] → keratan sulfate II biosynthesis, precursor 7 [Golgi apparatus] + UDP [Golgi apparatus]. (No2), no gene assigned.
- 5.08751e-08 prot_O43286 [peroxisome] + pmet_HMR_7448 [Golgi apparatus] → keratan sulfate II biosynthesis, precursor 7 [Golgi apparatus] + UDP [Golgi apparatus]. (No3), no gene assigned.
- 5.08751e-08 prot_O60512 [peroxisome] + pmet_HMR_7448 [Golgi apparatus] → keratan sulfate II biosynthesis, precursor 7 [Golgi apparatus] + UDP [Golgi apparatus]. (No4), no gene assigned.
- 5.08751e-08 prot_Q8NFL0 [peroxisome] + pmet_HMR_7449 [Golgi apparatus] → keratan sulfate II biosynthesis, precursor 8 [Golgi apparatus] + UDP [Golgi apparatus]. (No1), no gene assigned.
- 0.136166 prot_Q9NY97 [peroxisome] + pmet_HMR_7449 [Golgi apparatus] → keratan sulfate II biosynthesis, precursor 8 [Golgi apparatus] + UDP [Golgi apparatus]. (No2), no gene assigned.
- 5.08751e-08 prot_O43505 [peroxisome] + pmet_HMR_7449 [Golgi apparatus] → keratan sulfate II biosynthesis, precursor 8 [Golgi apparatus] + UDP [Golgi apparatus]. (No3), no gene assigned.
- 5.08751e-08 prot_Q67FW5 [peroxisome] + pmet_HMR_7449 [Golgi apparatus] → keratan sulfate II biosynthesis, precursor 8 [Golgi apparatus] + UDP [Golgi apparatus]. (No4), no gene assigned.
- 0.136166 prot_Q9C0J1 [peroxisome] + pmet_HMR_7449 [Golgi apparatus] → keratan sulfate II biosynthesis, precursor 8 [Golgi apparatus] + UDP [Golgi apparatus]. (No5), no gene assigned.
- 6.29786 prot_Q9Y2A9 [peroxisome] + pmet_HMR_7449 [Golgi apparatus] → keratan sulfate II biosynthesis, precursor 8 [Golgi apparatus] + UDP [Golgi apparatus]. (No6), no gene assigned.
- 0.000534188 prot_Q9GZS9 [peroxisome] + pmet_HMR_7450 [Golgi apparatus] → keratan sulfate II biosynthesis, precursor 9 [Golgi apparatus] + PAP [Golgi apparatus]. (No1), no gene assigned.
- 0.000534188 prot_Q8NCG5 [peroxisome] + pmet_HMR_7450 [Golgi apparatus] → keratan sulfate II biosynthesis, precursor 9 [Golgi apparatus] + PAP [Golgi apparatus]. (No2), no gene assigned.
- 0.000534188 prot_Q9Y4C5 [peroxisome] + pmet_HMR_7450 [Golgi apparatus] → keratan sulfate II biosynthesis, precursor 9 [Golgi apparatus] + PAP [Golgi apparatus]. (No3), no gene assigned.
- 0.000534188 prot_Q9GZX3 [peroxisome] + pmet_HMR_7450 [Golgi apparatus] → keratan sulfate II biosynthesis, precursor 9 [Golgi apparatus] + PAP [Golgi apparatus]. (No4), no gene assigned.
- 5.08751e-08 prot_P15291 [peroxisome] + pmet_HMR_7451 [Golgi apparatus] → keratan sulfate II biosynthesis, precursor 10 [Golgi apparatus] + UDP [Golgi apparatus]. (No1), no gene assigned.
- 5.08751e-08 prot_O60909 [peroxisome] + pmet_HMR_7451 [Golgi apparatus] → keratan sulfate II biosynthesis, precursor 10 [Golgi apparatus] + UDP [Golgi apparatus]. (No2), no gene assigned.
- 5.08751e-08 prot_O43286 [peroxisome] + pmet_HMR_7451 [Golgi apparatus] → keratan sulfate II biosynthesis, precursor 10 [Golgi apparatus] + UDP [Golgi apparatus]. (No3), no gene assigned.
- 5.08751e-08 prot_O60512 [peroxisome] + pmet_HMR_7451 [Golgi apparatus] → keratan sulfate II biosynthesis, precursor 10 [Golgi apparatus] + UDP [Golgi apparatus]. (No4), no gene assigned.
- 403.063 prot_Q7LGC8 [peroxisome] + pmet_HMR_7452 [Golgi apparatus] → keratan sulfate II (core 2-linked) [Golgi apparatus] + PAP [Golgi apparatus]. (No1), no gene assigned.
- 403.063 prot_Q9NS84 [peroxisome] + pmet_HMR_7452 [Golgi apparatus] → keratan sulfate II (core 2-linked) [Golgi apparatus] + PAP [Golgi apparatus]. (No2), no gene assigned.
- 0.000534188 prot_O43916 [peroxisome] + pmet_HMR_7452 [Golgi apparatus] → keratan sulfate II (core 2-linked) [Golgi apparatus] + PAP [Golgi apparatus]. (No3), no gene assigned.
- 5.08751e-08 prot_P15291 [peroxisome] + pmet_HMR_7471 [Golgi apparatus] → keratan sulfate II (core 4-linked), biosynthesis, precursor 1 [Golgi apparatus] + 2 UDP [Golgi apparatus]. (No1), no gene assigned.
- 5.08751e-08 prot_O60909 [peroxisome] + pmet_HMR_7471 [Golgi apparatus] → keratan sulfate II (core 4-linked), biosynthesis, precursor 1 [Golgi apparatus] + 2 UDP [Golgi apparatus]. (No2), no gene assigned.
- 5.08751e-08 prot_O43286 [peroxisome] + pmet_HMR_7471 [Golgi apparatus] → keratan sulfate II (core 4-linked), biosynthesis, precursor 1 [Golgi apparatus] + 2 UDP [Golgi apparatus]. (No3), no gene assigned.
- 5.08751e-08 prot_O60512 [peroxisome] + pmet_HMR_7471 [Golgi apparatus] → keratan sulfate II (core 4-linked), biosynthesis, precursor 1 [Golgi apparatus] + 2 UDP [Golgi apparatus]. (No4), no gene assigned.
- 5.91017e-06 prot_Q11201 [peroxisome] + pmet_HMR_7472 [Golgi apparatus] → CMP [Golgi apparatus] + keratan sulfate II (core 4-linked), biosynthesis, precursor 2 [Golgi apparatus]. (No1), no gene assigned.
- 0.000125957 prot_Q11206 [peroxisome] + pmet_HMR_7472 [Golgi apparatus] → CMP [Golgi apparatus] + keratan sulfate II (core 4-linked), biosynthesis, precursor 2 [Golgi apparatus]. (No2), no gene assigned.
- 5.91017e-06 prot_Q16842 [peroxisome] + pmet_HMR_7472 [Golgi apparatus] → CMP [Golgi apparatus] + keratan sulfate II (core 4-linked), biosynthesis, precursor 2 [Golgi apparatus]. (No3), no gene assigned.
- 5.08751e-08 prot_Q8NFL0 [peroxisome] + pmet_HMR_7473 [Golgi apparatus] → keratan sulfate II (core 4-linked), biosynthesis, precursor 3 [Golgi apparatus] + UDP [Golgi apparatus]. (No1), no gene assigned.
- 0.136166 prot_Q9NY97 [peroxisome] + pmet_HMR_7473 [Golgi apparatus] → keratan sulfate II (core 4-linked), biosynthesis, precursor 3 [Golgi apparatus] + UDP [Golgi apparatus]. (No2), no gene assigned.
- 5.08751e-08 prot_O43505 [peroxisome] + pmet_HMR_7473 [Golgi apparatus] → keratan sulfate II (core 4-linked), biosynthesis, precursor 3 [Golgi apparatus] + UDP [Golgi apparatus]. (No3), no gene assigned.
- 5.08751e-08 prot_Q67FW5 [peroxisome] + pmet_HMR_7473 [Golgi apparatus] → keratan sulfate II (core 4-linked), biosynthesis, precursor 3 [Golgi apparatus] + UDP [Golgi apparatus]. (No4), no gene assigned.
- 0.136166 prot_Q9C0J1 [peroxisome] + pmet_HMR_7473 [Golgi apparatus] → keratan sulfate II (core 4-linked), biosynthesis, precursor 3 [Golgi apparatus] + UDP [Golgi apparatus]. (No5), no gene assigned.
- 6.29786 prot_Q9Y2A9 [peroxisome] + pmet_HMR_7473 [Golgi apparatus] → keratan sulfate II (core 4-linked), biosynthesis, precursor 3 [Golgi apparatus] + UDP [Golgi apparatus]. (No6), no gene assigned.
- 5.08751e-08 prot_P15291 [peroxisome] + pmet_HMR_7474 [Golgi apparatus] → keratan sulfate II (core 4-linked), biosynthesis, precursor 4 [Golgi apparatus] + UDP [Golgi apparatus]. (No1), no gene assigned.
- 5.08751e-08 prot_O60909 [peroxisome] + pmet_HMR_7474 [Golgi apparatus] → keratan sulfate II (core 4-linked), biosynthesis, precursor 4 [Golgi apparatus] + UDP [Golgi apparatus]. (No2), no gene assigned.
- 5.08751e-08 prot_O43286 [peroxisome] + pmet_HMR_7474 [Golgi apparatus] → keratan sulfate II (core 4-linked), biosynthesis, precursor 4 [Golgi apparatus] + UDP [Golgi apparatus]. (No3), no gene assigned.
- 5.08751e-08 prot_O60512 [peroxisome] + pmet_HMR_7474 [Golgi apparatus] → keratan sulfate II (core 4-linked), biosynthesis, precursor 4 [Golgi apparatus] + UDP [Golgi apparatus]. (No4), no gene assigned.
- 5.08751e-08 prot_Q8NFL0 [peroxisome] + pmet_HMR_7475 [Golgi apparatus] → keratan sulfate II (core 4-linked), biosynthesis, precursor 5 [Golgi apparatus] + UDP [Golgi apparatus]. (No1), no gene assigned.
- 0.136166 prot_Q9NY97 [peroxisome] + pmet_HMR_7475 [Golgi apparatus] → keratan sulfate II (core 4-linked), biosynthesis, precursor 5 [Golgi apparatus] + UDP [Golgi apparatus]. (No2), no gene assigned.
- 5.08751e-08 prot_O43505 [peroxisome] + pmet_HMR_7475 [Golgi apparatus] → keratan sulfate II (core 4-linked), biosynthesis, precursor 5 [Golgi apparatus] + UDP [Golgi apparatus]. (No3), no gene assigned.
- 5.08751e-08 prot_Q67FW5 [peroxisome] + pmet_HMR_7475 [Golgi apparatus] → keratan sulfate II (core 4-linked), biosynthesis, precursor 5 [Golgi apparatus] + UDP [Golgi apparatus]. (No4), no gene assigned.
- 0.136166 prot_Q9C0J1 [peroxisome] + pmet_HMR_7475 [Golgi apparatus] → keratan sulfate II (core 4-linked), biosynthesis, precursor 5 [Golgi apparatus] + UDP [Golgi apparatus]. (No5), no gene assigned.
- 6.29786 prot_Q9Y2A9 [peroxisome] + pmet_HMR_7475 [Golgi apparatus] → keratan sulfate II (core 4-linked), biosynthesis, precursor 5 [Golgi apparatus] + UDP [Golgi apparatus]. (No6), no gene assigned.
- 0.000534188 prot_Q9GZS9 [peroxisome] + pmet_HMR_7476 [Golgi apparatus] → keratan sulfate II (core 4-linked), biosynthesis, precursor 6 [Golgi apparatus] + PAP [Golgi apparatus]. (No1), no gene assigned.
- 0.000534188 prot_Q8NCG5 [peroxisome] + pmet_HMR_7476 [Golgi apparatus] → keratan sulfate II (core 4-linked), biosynthesis, precursor 6 [Golgi apparatus] + PAP [Golgi apparatus]. (No2), no gene assigned.
- 0.000534188 prot_Q9Y4C5 [peroxisome] + pmet_HMR_7476 [Golgi apparatus] → keratan sulfate II (core 4-linked), biosynthesis, precursor 6 [Golgi apparatus] + PAP [Golgi apparatus]. (No3), no gene assigned.
- 0.000534188 prot_Q9GZX3 [peroxisome] + pmet_HMR_7476 [Golgi apparatus] → keratan sulfate II (core 4-linked), biosynthesis, precursor 6 [Golgi apparatus] + PAP [Golgi apparatus]. (No4), no gene assigned.
- 5.08751e-08 prot_P15291 [peroxisome] + pmet_HMR_7477 [Golgi apparatus] → keratan sulfate II (core 4-linked), biosynthesis, precursor 7 [Golgi apparatus] + UDP [Golgi apparatus]. (No1), no gene assigned.
- 5.08751e-08 prot_O60909 [peroxisome] + pmet_HMR_7477 [Golgi apparatus] → keratan sulfate II (core 4-linked), biosynthesis, precursor 7 [Golgi apparatus] + UDP [Golgi apparatus]. (No2), no gene assigned.
- 5.08751e-08 prot_O43286 [peroxisome] + pmet_HMR_7477 [Golgi apparatus] → keratan sulfate II (core 4-linked), biosynthesis, precursor 7 [Golgi apparatus] + UDP [Golgi apparatus]. (No3), no gene assigned.
- 5.08751e-08 prot_O60512 [peroxisome] + pmet_HMR_7477 [Golgi apparatus] → keratan sulfate II (core 4-linked), biosynthesis, precursor 7 [Golgi apparatus] + UDP [Golgi apparatus]. (No4), no gene assigned.
- 5.08751e-08 prot_Q8NFL0 [peroxisome] + pmet_HMR_7478 [Golgi apparatus] → keratan sulfate II (core 4-linked), biosynthesis, precursor 8 [Golgi apparatus] + UDP [Golgi apparatus]. (No1), no gene assigned.
- 0.136166 prot_Q9NY97 [peroxisome] + pmet_HMR_7478 [Golgi apparatus] → keratan sulfate II (core 4-linked), biosynthesis, precursor 8 [Golgi apparatus] + UDP [Golgi apparatus]. (No2), no gene assigned.
- 5.08751e-08 prot_O43505 [peroxisome] + pmet_HMR_7478 [Golgi apparatus] → keratan sulfate II (core 4-linked), biosynthesis, precursor 8 [Golgi apparatus] + UDP [Golgi apparatus]. (No3), no gene assigned.
- 5.08751e-08 prot_Q67FW5 [peroxisome] + pmet_HMR_7478 [Golgi apparatus] → keratan sulfate II (core 4-linked), biosynthesis, precursor 8 [Golgi apparatus] + UDP [Golgi apparatus]. (No4), no gene assigned.
- 0.136166 prot_Q9C0J1 [peroxisome] + pmet_HMR_7478 [Golgi apparatus] → keratan sulfate II (core 4-linked), biosynthesis, precursor 8 [Golgi apparatus] + UDP [Golgi apparatus]. (No5), no gene assigned.
- 6.29786 prot_Q9Y2A9 [peroxisome] + pmet_HMR_7478 [Golgi apparatus] → keratan sulfate II (core 4-linked), biosynthesis, precursor 8 [Golgi apparatus] + UDP [Golgi apparatus]. (No6), no gene assigned.
- 0.000534188 prot_Q9GZS9 [peroxisome] + pmet_HMR_7479 [Golgi apparatus] → keratan sulfate II (core 4-linked), biosynthesis, precursor 9 [Golgi apparatus] + PAP [Golgi apparatus]. (No1), no gene assigned.
- 0.000534188 prot_Q8NCG5 [peroxisome] + pmet_HMR_7479 [Golgi apparatus] → keratan sulfate II (core 4-linked), biosynthesis, precursor 9 [Golgi apparatus] + PAP [Golgi apparatus]. (No2), no gene assigned.
- 0.000534188 prot_Q9Y4C5 [peroxisome] + pmet_HMR_7479 [Golgi apparatus] → keratan sulfate II (core 4-linked), biosynthesis, precursor 9 [Golgi apparatus] + PAP [Golgi apparatus]. (No3), no gene assigned.
- 0.000534188 prot_Q9GZX3 [peroxisome] + pmet_HMR_7479 [Golgi apparatus] → keratan sulfate II (core 4-linked), biosynthesis, precursor 9 [Golgi apparatus] + PAP [Golgi apparatus]. (No4), no gene assigned.
- 5.08751e-08 prot_P15291 [peroxisome] + pmet_HMR_7480 [Golgi apparatus] → keratan sulfate II (core 4-linked), biosynthesis, precursor 10 [Golgi apparatus] + UDP [Golgi apparatus]. (No1), no gene assigned.
- 5.08751e-08 prot_O60909 [peroxisome] + pmet_HMR_7480 [Golgi apparatus] → keratan sulfate II (core 4-linked), biosynthesis, precursor 10 [Golgi apparatus] + UDP [Golgi apparatus]. (No2), no gene assigned.
- 5.08751e-08 prot_O43286 [peroxisome] + pmet_HMR_7480 [Golgi apparatus] → keratan sulfate II (core 4-linked), biosynthesis, precursor 10 [Golgi apparatus] + UDP [Golgi apparatus]. (No3), no gene assigned.
- 5.08751e-08 prot_O60512 [peroxisome] + pmet_HMR_7480 [Golgi apparatus] → keratan sulfate II (core 4-linked), biosynthesis, precursor 10 [Golgi apparatus] + UDP [Golgi apparatus]. (No4), no gene assigned.
- 403.063 prot_Q7LGC8 [peroxisome] + pmet_HMR_7481 [Golgi apparatus] → keratan sulfate II (core 4-linked) [Golgi apparatus] + PAP [Golgi apparatus]. (No1), no gene assigned.
- 403.063 prot_Q9NS84 [peroxisome] + pmet_HMR_7481 [Golgi apparatus] → keratan sulfate II (core 4-linked) [Golgi apparatus] + PAP [Golgi apparatus]. (No2), no gene assigned.
- 0.000534188 prot_O43916 [peroxisome] + pmet_HMR_7481 [Golgi apparatus] → keratan sulfate II (core 4-linked) [Golgi apparatus] + PAP [Golgi apparatus]. (No3), no gene assigned.
- 1.62443e-05 prot_Q9BTY2 [peroxisome] + pmet_HMR_7373 [extracellular] → 6-deoxy-L-galactose [extracellular] + keratan sulfate I, degradation product 1 [extracellular]. (No1), no gene assigned.
- 1.62443e-05 prot_P04066 [peroxisome] + pmet_HMR_7373 [extracellular] → 6-deoxy-L-galactose [extracellular] + keratan sulfate I, degradation product 1 [extracellular]. (No2), no gene assigned.
- 1.62443e-05 prot_Q9BTY2 [peroxisome] + pmet_HMR_7375 [lysosome] → 6-deoxy-L-galactose [lysosome] + keratan sulfate I, degradation product 1 [lysosome]. (No1), no gene assigned.
- H2O [lysosome] + keratan sulfate I, degradation product 1 [lysosome] + 1.00766e-05 prot_P20933 [peroxisome] → [protein]-L-asparagine [lysosome] + keratan sulfate I, degradation product 2 [lysosome]. (No1), no gene assigned.
- H2O [lysosome] + keratan sulfate I, degradation product 2 [lysosome] + 8.76225e-05 prot_Q8NFI3 [peroxisome] → keratan sulfate I, degradation product 3 [lysosome] + N-acetylglucosamine [lysosome]. (No1), no gene assigned.
- 1.62443e-05 prot_P04066 [peroxisome] + pmet_HMR_7375 [lysosome] → 6-deoxy-L-galactose [lysosome] + keratan sulfate I, degradation product 1 [lysosome]. (No2), no gene assigned.
- 1.56318e-07 prot_P10619 [peroxisome] + pmet_HMR_7378 [lysosome] → keratan sulfate I, degradation product 4 [lysosome] + N-acetylneuraminate [lysosome]. (No1), no gene assigned.
- 7.51984e-05 prot_P34059 [peroxisome] + pmet_HMR_7378 [lysosome] → keratan sulfate I, degradation product 4 [lysosome] + N-acetylneuraminate [lysosome]. (No2), no gene assigned.
- 8.76225e-06 prot_P16278 [peroxisome] + pmet_HMR_7378 [lysosome] → keratan sulfate I, degradation product 4 [lysosome] + N-acetylneuraminate [lysosome]. (No3), no gene assigned.
- 1.20773e-05 prot_Q99519 [peroxisome] + pmet_HMR_7378 [lysosome] → keratan sulfate I, degradation product 4 [lysosome] + N-acetylneuraminate [lysosome]. (No4), no gene assigned.
- 1.56318e-07 prot_P10619 [peroxisome] + pmet_HMR_7379 [lysosome] → keratan sulfate I, degradation product 5 [lysosome] + sulfate [lysosome]. (No1), no gene assigned.
- 7.51984e-05 prot_P34059 [peroxisome] + pmet_HMR_7379 [lysosome] → keratan sulfate I, degradation product 5 [lysosome] + sulfate [lysosome]. (No2), no gene assigned.
- 8.76225e-06 prot_P16278 [peroxisome] + pmet_HMR_7379 [lysosome] → keratan sulfate I, degradation product 5 [lysosome] + sulfate [lysosome]. (No3), no gene assigned.
- 1.20773e-05 prot_Q99519 [peroxisome] + pmet_HMR_7379 [lysosome] → keratan sulfate I, degradation product 5 [lysosome] + sulfate [lysosome]. (No4), no gene assigned.
- 1.56318e-07 prot_P10619 [peroxisome] + pmet_HMR_7380 [lysosome] → 2 galactose [lysosome] + keratan sulfate I, degradation product 6 [lysosome]. (No1), no gene assigned.
- H2O [lysosome] + keratan sulfate I, degradation product 6 [lysosome] + 0.000218581 prot_P15586 [peroxisome] → keratan sulfate I, degradation product 7 [lysosome] + sulfate [lysosome]. (No1), no gene assigned.
- 7.51984e-05 prot_P34059 [peroxisome] + pmet_HMR_7380 [lysosome] → 2 galactose [lysosome] + keratan sulfate I, degradation product 6 [lysosome]. (No2), no gene assigned.
- 8.76225e-06 prot_P16278 [peroxisome] + pmet_HMR_7380 [lysosome] → 2 galactose [lysosome] + keratan sulfate I, degradation product 6 [lysosome]. (No3), no gene assigned.
- 1.20773e-05 prot_Q99519 [peroxisome] + pmet_HMR_7380 [lysosome] → 2 galactose [lysosome] + keratan sulfate I, degradation product 6 [lysosome]. (No4), no gene assigned.
- 6.29786e-07 prot_P07686 [peroxisome] + pmet_HMR_7382 [lysosome] → keratan sulfate I, degradation product 8 [lysosome] + 2 N-acetylglucosamine [lysosome] + sulfate [lysosome]. (No1), no gene assigned.
- 6.29786e-07 prot_Q8WVB3 [peroxisome] + pmet_HMR_7382 [lysosome] → keratan sulfate I, degradation product 8 [lysosome] + 2 N-acetylglucosamine [lysosome] + sulfate [lysosome]. (No2), no gene assigned.
- 6.29786e-07 prot_P06865 [peroxisome] + pmet_HMR_7382 [lysosome] → keratan sulfate I, degradation product 8 [lysosome] + 2 N-acetylglucosamine [lysosome] + sulfate [lysosome]. (No3), no gene assigned.
- 6.29786e-07 prot_P07686 [peroxisome] + pmet_HMR_7383 [lysosome] → keratan sulfate I, degradation product 8 [lysosome] + 2 N-acetylglucosamine [lysosome]. (No1), no gene assigned.
- 6.29786e-07 prot_Q8WVB3 [peroxisome] + pmet_HMR_7383 [lysosome] → keratan sulfate I, degradation product 8 [lysosome] + 2 N-acetylglucosamine [lysosome]. (No2), no gene assigned.
- 6.29786e-07 prot_P06865 [peroxisome] + pmet_HMR_7383 [lysosome] → keratan sulfate I, degradation product 8 [lysosome] + 2 N-acetylglucosamine [lysosome]. (No3), no gene assigned.
- 1.56318e-07 prot_P10619 [peroxisome] + pmet_HMR_7384 [lysosome] → galactose [lysosome] + keratan sulfate I, degradation product 9 [lysosome]. (No1), no gene assigned.
- H2O [lysosome] + keratan sulfate I, degradation product 9 [lysosome] + 0.000218581 prot_P15586 [peroxisome] → keratan sulfate I, degradation product 10 [lysosome] + sulfate [lysosome]. (No1), no gene assigned.
- 7.51984e-05 prot_P34059 [peroxisome] + pmet_HMR_7384 [lysosome] → galactose [lysosome] + keratan sulfate I, degradation product 9 [lysosome]. (No2), no gene assigned.
- 8.76225e-06 prot_P16278 [peroxisome] + pmet_HMR_7384 [lysosome] → galactose [lysosome] + keratan sulfate I, degradation product 9 [lysosome]. (No3), no gene assigned.
- 1.20773e-05 prot_Q99519 [peroxisome] + pmet_HMR_7384 [lysosome] → galactose [lysosome] + keratan sulfate I, degradation product 9 [lysosome]. (No4), no gene assigned.
- 6.29786e-07 prot_P07686 [peroxisome] + pmet_HMR_7386 [lysosome] → keratan sulfate I, degradation product 11 [lysosome] + N-acetylglucosamine [lysosome]. (No1), no gene assigned.
- 6.29786e-07 prot_Q8WVB3 [peroxisome] + pmet_HMR_7386 [lysosome] → keratan sulfate I, degradation product 11 [lysosome] + N-acetylglucosamine [lysosome]. (No2), no gene assigned.
- 6.29786e-07 prot_P06865 [peroxisome] + pmet_HMR_7386 [lysosome] → keratan sulfate I, degradation product 11 [lysosome] + N-acetylglucosamine [lysosome]. (No3), no gene assigned.
- 6.29786e-07 prot_P07686 [peroxisome] + pmet_HMR_7387 [lysosome] → keratan sulfate I, degradation product 11 [lysosome] + N-acetylglucosamine [lysosome] + sulfate [lysosome]. (No1), no gene assigned.
- 6.29786e-07 prot_Q8WVB3 [peroxisome] + pmet_HMR_7387 [lysosome] → keratan sulfate I, degradation product 11 [lysosome] + N-acetylglucosamine [lysosome] + sulfate [lysosome]. (No2), no gene assigned.
- 6.29786e-07 prot_P06865 [peroxisome] + pmet_HMR_7387 [lysosome] → keratan sulfate I, degradation product 11 [lysosome] + N-acetylglucosamine [lysosome] + sulfate [lysosome]. (No3), no gene assigned.
- 1.56318e-07 prot_P10619 [peroxisome] + pmet_HMR_7388 [lysosome] → galactose [lysosome] + keratan sulfate I, degradation product 12 [lysosome]. (No1), no gene assigned.
- H2O [lysosome] + keratan sulfate I, degradation product 12 [lysosome] + 0.000218581 prot_P15586 [peroxisome] → keratan sulfate I, degradation product 13 [lysosome] + sulfate [lysosome]. (No1), no gene assigned.
- 7.51984e-05 prot_P34059 [peroxisome] + pmet_HMR_7388 [lysosome] → galactose [lysosome] + keratan sulfate I, degradation product 12 [lysosome]. (No2), no gene assigned.
- 8.76225e-06 prot_P16278 [peroxisome] + pmet_HMR_7388 [lysosome] → galactose [lysosome] + keratan sulfate I, degradation product 12 [lysosome]. (No3), no gene assigned.
- 1.20773e-05 prot_Q99519 [peroxisome] + pmet_HMR_7388 [lysosome] → galactose [lysosome] + keratan sulfate I, degradation product 12 [lysosome]. (No4), no gene assigned.
- 6.29786e-07 prot_P07686 [peroxisome] + pmet_HMR_7390 [lysosome] → keratan sulfate I, degradation product 14 [lysosome] + N-acetylglucosamine [lysosome]. (No1), no gene assigned.
- 6.29786e-07 prot_Q8WVB3 [peroxisome] + pmet_HMR_7390 [lysosome] → keratan sulfate I, degradation product 14 [lysosome] + N-acetylglucosamine [lysosome]. (No2), no gene assigned.
- 6.29786e-07 prot_P06865 [peroxisome] + pmet_HMR_7390 [lysosome] → keratan sulfate I, degradation product 14 [lysosome] + N-acetylglucosamine [lysosome]. (No3), no gene assigned.
- 6.29786e-07 prot_P07686 [peroxisome] + pmet_HMR_7391 [lysosome] → keratan sulfate I, degradation product 14 [lysosome] + N-acetylglucosamine [lysosome] + sulfate [lysosome]. (No1), no gene assigned.
- 6.29786e-07 prot_Q8WVB3 [peroxisome] + pmet_HMR_7391 [lysosome] → keratan sulfate I, degradation product 14 [lysosome] + N-acetylglucosamine [lysosome] + sulfate [lysosome]. (No2), no gene assigned.
- 6.29786e-07 prot_P06865 [peroxisome] + pmet_HMR_7391 [lysosome] → keratan sulfate I, degradation product 14 [lysosome] + N-acetylglucosamine [lysosome] + sulfate [lysosome]. (No3), no gene assigned.
- 1.56318e-07 prot_P10619 [peroxisome] + pmet_HMR_7392 [lysosome] → galactose [lysosome] + keratan sulfate I, degradation product 15 [lysosome]. (No1), no gene assigned.
- H2O [lysosome] + keratan sulfate I, degradation product 15 [lysosome] + 0.000218581 prot_P15586 [peroxisome] → keratan sulfate I, degradation product 16 [lysosome] + sulfate [lysosome]. (No1), no gene assigned.
- 7.51984e-05 prot_P34059 [peroxisome] + pmet_HMR_7392 [lysosome] → galactose [lysosome] + keratan sulfate I, degradation product 15 [lysosome]. (No2), no gene assigned.
- 8.76225e-06 prot_P16278 [peroxisome] + pmet_HMR_7392 [lysosome] → galactose [lysosome] + keratan sulfate I, degradation product 15 [lysosome]. (No3), no gene assigned.
- 1.20773e-05 prot_Q99519 [peroxisome] + pmet_HMR_7392 [lysosome] → galactose [lysosome] + keratan sulfate I, degradation product 15 [lysosome]. (No4), no gene assigned.
- 6.29786e-07 prot_P07686 [peroxisome] + pmet_HMR_7394 [lysosome] → keratan sulfate I, degradation product 17 [lysosome] + N-acetylglucosamine [lysosome]. (No1), no gene assigned.
- 6.29786e-07 prot_Q8WVB3 [peroxisome] + pmet_HMR_7394 [lysosome] → keratan sulfate I, degradation product 17 [lysosome] + N-acetylglucosamine [lysosome]. (No2), no gene assigned.
- 6.29786e-07 prot_P06865 [peroxisome] + pmet_HMR_7394 [lysosome] → keratan sulfate I, degradation product 17 [lysosome] + N-acetylglucosamine [lysosome]. (No3), no gene assigned.
- 6.29786e-07 prot_P07686 [peroxisome] + pmet_HMR_7395 [lysosome] → keratan sulfate I, degradation product 17 [lysosome] + N-acetylglucosamine [lysosome] + sulfate [lysosome]. (No1), no gene assigned.
- 6.29786e-07 prot_Q8WVB3 [peroxisome] + pmet_HMR_7395 [lysosome] → keratan sulfate I, degradation product 17 [lysosome] + N-acetylglucosamine [lysosome] + sulfate [lysosome]. (No2), no gene assigned.
- 6.29786e-07 prot_P06865 [peroxisome] + pmet_HMR_7395 [lysosome] → keratan sulfate I, degradation product 17 [lysosome] + N-acetylglucosamine [lysosome] + sulfate [lysosome]. (No3), no gene assigned.
- 1.56318e-07 prot_P10619 [peroxisome] + pmet_HMR_7396 [lysosome] → galactose [lysosome] + keratan sulfate I, degradation product 18 [lysosome]. (No1), no gene assigned.
- H2O [lysosome] + keratan sulfate I, degradation product 18 [lysosome] + 0.000218581 prot_P15586 [peroxisome] → keratan sulfate I, degradation product 19 [lysosome] + sulfate [lysosome]. (No1), no gene assigned.
- 7.51984e-05 prot_P34059 [peroxisome] + pmet_HMR_7396 [lysosome] → galactose [lysosome] + keratan sulfate I, degradation product 18 [lysosome]. (No2), no gene assigned.
- 8.76225e-06 prot_P16278 [peroxisome] + pmet_HMR_7396 [lysosome] → galactose [lysosome] + keratan sulfate I, degradation product 18 [lysosome]. (No3), no gene assigned.
- 1.20773e-05 prot_Q99519 [peroxisome] + pmet_HMR_7396 [lysosome] → galactose [lysosome] + keratan sulfate I, degradation product 18 [lysosome]. (No4), no gene assigned.
- 6.29786e-07 prot_P07686 [peroxisome] + pmet_HMR_7398 [lysosome] → keratan sulfate I, degradation product 20 [lysosome] + N-acetylglucosamine [lysosome] + sulfate [lysosome]. (No1), no gene assigned.
- 6.29786e-07 prot_Q8WVB3 [peroxisome] + pmet_HMR_7398 [lysosome] → keratan sulfate I, degradation product 20 [lysosome] + N-acetylglucosamine [lysosome] + sulfate [lysosome]. (No2), no gene assigned.
- 6.29786e-07 prot_P06865 [peroxisome] + pmet_HMR_7398 [lysosome] → keratan sulfate I, degradation product 20 [lysosome] + N-acetylglucosamine [lysosome] + sulfate [lysosome]. (No3), no gene assigned.
- 6.29786e-07 prot_P07686 [peroxisome] + pmet_HMR_7399 [lysosome] → keratan sulfate I, degradation product 20 [lysosome] + N-acetylglucosamine [lysosome]. (No1), no gene assigned.
- 6.29786e-07 prot_Q8WVB3 [peroxisome] + pmet_HMR_7399 [lysosome] → keratan sulfate I, degradation product 20 [lysosome] + N-acetylglucosamine [lysosome]. (No2), no gene assigned.
- 6.29786e-07 prot_P06865 [peroxisome] + pmet_HMR_7399 [lysosome] → keratan sulfate I, degradation product 20 [lysosome] + N-acetylglucosamine [lysosome]. (No3), no gene assigned.
- 1.56318e-07 prot_P10619 [peroxisome] + pmet_HMR_7400 [lysosome] → galactose [lysosome] + keratan sulfate I, degradation product 21 [lysosome]. (No1), no gene assigned.
- H2O [lysosome] + keratan sulfate I, degradation product 21 [lysosome] + 0.000218581 prot_P15586 [peroxisome] → keratan sulfate I, degradation product 22 [lysosome] + sulfate [lysosome]. (No1), no gene assigned.
- 7.51984e-05 prot_P34059 [peroxisome] + pmet_HMR_7400 [lysosome] → galactose [lysosome] + keratan sulfate I, degradation product 21 [lysosome]. (No2), no gene assigned.
- 8.76225e-06 prot_P16278 [peroxisome] + pmet_HMR_7400 [lysosome] → galactose [lysosome] + keratan sulfate I, degradation product 21 [lysosome]. (No3), no gene assigned.
- 1.20773e-05 prot_Q99519 [peroxisome] + pmet_HMR_7400 [lysosome] → galactose [lysosome] + keratan sulfate I, degradation product 21 [lysosome]. (No4), no gene assigned.
- 6.29786e-07 prot_P07686 [peroxisome] + pmet_HMR_7402 [lysosome] → keratan sulfate I, degradation product 23 [lysosome] + N-acetylglucosamine [lysosome]. (No1), no gene assigned.
- 6.29786e-07 prot_Q8WVB3 [peroxisome] + pmet_HMR_7402 [lysosome] → keratan sulfate I, degradation product 23 [lysosome] + N-acetylglucosamine [lysosome]. (No2), no gene assigned.
- 6.29786e-07 prot_P06865 [peroxisome] + pmet_HMR_7402 [lysosome] → keratan sulfate I, degradation product 23 [lysosome] + N-acetylglucosamine [lysosome]. (No3), no gene assigned.
- 6.29786e-07 prot_P07686 [peroxisome] + pmet_HMR_7403 [lysosome] → keratan sulfate I, degradation product 23 [lysosome] + N-acetylglucosamine [lysosome] + sulfate [lysosome]. (No1), no gene assigned.
- 6.29786e-07 prot_Q8WVB3 [peroxisome] + pmet_HMR_7403 [lysosome] → keratan sulfate I, degradation product 23 [lysosome] + N-acetylglucosamine [lysosome] + sulfate [lysosome]. (No2), no gene assigned.
- 6.29786e-07 prot_P06865 [peroxisome] + pmet_HMR_7403 [lysosome] → keratan sulfate I, degradation product 23 [lysosome] + N-acetylglucosamine [lysosome] + sulfate [lysosome]. (No3), no gene assigned.
- 1.56318e-07 prot_P10619 [peroxisome] + pmet_HMR_7404 [lysosome] → galactose [lysosome] + keratan sulfate I, degradation product 24 [lysosome]. (No1), no gene assigned.
- H2O [lysosome] + keratan sulfate I, degradation product 24 [lysosome] + 0.000218581 prot_P15586 [peroxisome] → keratan sulfate I, degradation product 25 [lysosome] + sulfate [lysosome]. (No1), no gene assigned.
- 7.51984e-05 prot_P34059 [peroxisome] + pmet_HMR_7404 [lysosome] → galactose [lysosome] + keratan sulfate I, degradation product 24 [lysosome]. (No2), no gene assigned.
- 8.76225e-06 prot_P16278 [peroxisome] + pmet_HMR_7404 [lysosome] → galactose [lysosome] + keratan sulfate I, degradation product 24 [lysosome]. (No3), no gene assigned.
- 1.20773e-05 prot_Q99519 [peroxisome] + pmet_HMR_7404 [lysosome] → galactose [lysosome] + keratan sulfate I, degradation product 24 [lysosome]. (No4), no gene assigned.
- 6.29786e-07 prot_P07686 [peroxisome] + pmet_HMR_7406 [lysosome] → keratan sulfate I, degradation product 26 [lysosome] + N-acetylglucosamine [lysosome]. (No1), no gene assigned.
- 6.29786e-07 prot_Q8WVB3 [peroxisome] + pmet_HMR_7406 [lysosome] → keratan sulfate I, degradation product 26 [lysosome] + N-acetylglucosamine [lysosome]. (No2), no gene assigned.
- 6.29786e-07 prot_P06865 [peroxisome] + pmet_HMR_7406 [lysosome] → keratan sulfate I, degradation product 26 [lysosome] + N-acetylglucosamine [lysosome]. (No3), no gene assigned.
- 6.29786e-07 prot_P07686 [peroxisome] + pmet_HMR_7407 [lysosome] → keratan sulfate I, degradation product 26 [lysosome] + N-acetylglucosamine [lysosome] + sulfate [lysosome]. (No1), no gene assigned.
- 6.29786e-07 prot_Q8WVB3 [peroxisome] + pmet_HMR_7407 [lysosome] → keratan sulfate I, degradation product 26 [lysosome] + N-acetylglucosamine [lysosome] + sulfate [lysosome]. (No2), no gene assigned.
- 6.29786e-07 prot_P06865 [peroxisome] + pmet_HMR_7407 [lysosome] → keratan sulfate I, degradation product 26 [lysosome] + N-acetylglucosamine [lysosome] + sulfate [lysosome]. (No3), no gene assigned.
- 1.56318e-07 prot_P10619 [peroxisome] + pmet_HMR_7408 [lysosome] → galactose [lysosome] + keratan sulfate I, degradation product 27 [lysosome]. (No1), no gene assigned.
- H2O [lysosome] + keratan sulfate I, degradation product 27 [lysosome] + 0.000218581 prot_P15586 [peroxisome] → keratan sulfate I, degradation product 28 [lysosome] + sulfate [lysosome]. (No1), no gene assigned.
- 7.51984e-05 prot_P34059 [peroxisome] + pmet_HMR_7408 [lysosome] → galactose [lysosome] + keratan sulfate I, degradation product 27 [lysosome]. (No2), no gene assigned.
- 8.76225e-06 prot_P16278 [peroxisome] + pmet_HMR_7408 [lysosome] → galactose [lysosome] + keratan sulfate I, degradation product 27 [lysosome]. (No3), no gene assigned.
- 1.20773e-05 prot_Q99519 [peroxisome] + pmet_HMR_7408 [lysosome] → galactose [lysosome] + keratan sulfate I, degradation product 27 [lysosome]. (No4), no gene assigned.
- 6.29786e-07 prot_P07686 [peroxisome] + pmet_HMR_7410 [lysosome] → keratan sulfate I, degradation product 29 [lysosome] + N-acetylglucosamine [lysosome]. (No1), no gene assigned.
- 6.29786e-07 prot_Q8WVB3 [peroxisome] + pmet_HMR_7410 [lysosome] → keratan sulfate I, degradation product 29 [lysosome] + N-acetylglucosamine [lysosome]. (No2), no gene assigned.
- 6.29786e-07 prot_P06865 [peroxisome] + pmet_HMR_7410 [lysosome] → keratan sulfate I, degradation product 29 [lysosome] + N-acetylglucosamine [lysosome]. (No3), no gene assigned.
- 6.29786e-07 prot_P07686 [peroxisome] + pmet_HMR_7411 [lysosome] → keratan sulfate I, degradation product 29 [lysosome] + N-acetylglucosamine [lysosome] + sulfate [lysosome]. (No1), no gene assigned.
- 6.29786e-07 prot_Q8WVB3 [peroxisome] + pmet_HMR_7411 [lysosome] → keratan sulfate I, degradation product 29 [lysosome] + N-acetylglucosamine [lysosome] + sulfate [lysosome]. (No2), no gene assigned.
- 6.29786e-07 prot_P06865 [peroxisome] + pmet_HMR_7411 [lysosome] → keratan sulfate I, degradation product 29 [lysosome] + N-acetylglucosamine [lysosome] + sulfate [lysosome]. (No3), no gene assigned.
- 1.56318e-07 prot_P10619 [peroxisome] + pmet_HMR_7412 [lysosome] → galactose [lysosome] + keratan sulfate I, degradation product 30 [lysosome]. (No1), no gene assigned.
- H2O [lysosome] + keratan sulfate I, degradation product 30 [lysosome] + 0.000218581 prot_P15586 [peroxisome] → keratan sulfate I, degradation product 31 [lysosome] + sulfate [lysosome]. (No1), no gene assigned.
- 7.51984e-05 prot_P34059 [peroxisome] + pmet_HMR_7412 [lysosome] → galactose [lysosome] + keratan sulfate I, degradation product 30 [lysosome]. (No2), no gene assigned.
- 8.76225e-06 prot_P16278 [peroxisome] + pmet_HMR_7412 [lysosome] → galactose [lysosome] + keratan sulfate I, degradation product 30 [lysosome]. (No3), no gene assigned.
- 1.20773e-05 prot_Q99519 [peroxisome] + pmet_HMR_7412 [lysosome] → galactose [lysosome] + keratan sulfate I, degradation product 30 [lysosome]. (No4), no gene assigned.
- 6.29786e-07 prot_P07686 [peroxisome] + pmet_HMR_7414 [lysosome] → keratan sulfate I, degradation product 32 [lysosome] + N-acetylglucosamine [lysosome]. (No1), no gene assigned.
- 6.29786e-07 prot_Q8WVB3 [peroxisome] + pmet_HMR_7414 [lysosome] → keratan sulfate I, degradation product 32 [lysosome] + N-acetylglucosamine [lysosome]. (No2), no gene assigned.
- 6.29786e-07 prot_P06865 [peroxisome] + pmet_HMR_7414 [lysosome] → keratan sulfate I, degradation product 32 [lysosome] + N-acetylglucosamine [lysosome]. (No3), no gene assigned.
- 6.29786e-07 prot_P07686 [peroxisome] + pmet_HMR_7415 [lysosome] → keratan sulfate I, degradation product 32 [lysosome] + N-acetylglucosamine [lysosome] + sulfate [lysosome]. (No1), no gene assigned.
- 6.29786e-07 prot_Q8WVB3 [peroxisome] + pmet_HMR_7415 [lysosome] → keratan sulfate I, degradation product 32 [lysosome] + N-acetylglucosamine [lysosome] + sulfate [lysosome]. (No2), no gene assigned.
- 6.29786e-07 prot_P06865 [peroxisome] + pmet_HMR_7415 [lysosome] → keratan sulfate I, degradation product 32 [lysosome] + N-acetylglucosamine [lysosome] + sulfate [lysosome]. (No3), no gene assigned.
- 1.56318e-07 prot_P10619 [peroxisome] + pmet_HMR_7416 [lysosome] → galactose [lysosome] + keratan sulfate I, degradation product 33 [lysosome]. (No1), no gene assigned.
- H2O [lysosome] + keratan sulfate I, degradation product 33 [lysosome] + 0.000218581 prot_P15586 [peroxisome] → keratan sulfate I, degradation product 34 [lysosome] + sulfate [lysosome]. (No1), no gene assigned.
- 7.51984e-05 prot_P34059 [peroxisome] + pmet_HMR_7416 [lysosome] → galactose [lysosome] + keratan sulfate I, degradation product 33 [lysosome]. (No2), no gene assigned.
- 8.76225e-06 prot_P16278 [peroxisome] + pmet_HMR_7416 [lysosome] → galactose [lysosome] + keratan sulfate I, degradation product 33 [lysosome]. (No3), no gene assigned.
- 1.20773e-05 prot_Q99519 [peroxisome] + pmet_HMR_7416 [lysosome] → galactose [lysosome] + keratan sulfate I, degradation product 33 [lysosome]. (No4), no gene assigned.
- 6.29786e-07 prot_P07686 [peroxisome] + pmet_HMR_7418 [lysosome] → keratan sulfate I, degradation product 35 [lysosome] + N-acetylglucosamine [lysosome] + sulfate [lysosome]. (No1), no gene assigned.
- 6.29786e-07 prot_Q8WVB3 [peroxisome] + pmet_HMR_7418 [lysosome] → keratan sulfate I, degradation product 35 [lysosome] + N-acetylglucosamine [lysosome] + sulfate [lysosome]. (No2), no gene assigned.
- 6.29786e-07 prot_P06865 [peroxisome] + pmet_HMR_7418 [lysosome] → keratan sulfate I, degradation product 35 [lysosome] + N-acetylglucosamine [lysosome] + sulfate [lysosome]. (No3), no gene assigned.
- 6.29786e-07 prot_P07686 [peroxisome] + pmet_HMR_7419 [lysosome] → keratan sulfate I, degradation product 35 [lysosome] + N-acetylglucosamine [lysosome]. (No1), no gene assigned.
- 6.29786e-07 prot_Q8WVB3 [peroxisome] + pmet_HMR_7419 [lysosome] → keratan sulfate I, degradation product 35 [lysosome] + N-acetylglucosamine [lysosome]. (No2), no gene assigned.
- 6.29786e-07 prot_P06865 [peroxisome] + pmet_HMR_7419 [lysosome] → keratan sulfate I, degradation product 35 [lysosome] + N-acetylglucosamine [lysosome]. (No3), no gene assigned.
- 1.56318e-07 prot_P10619 [peroxisome] + pmet_HMR_7420 [lysosome] → galactose [lysosome] + keratan sulfate I, degradation product 36 [lysosome]. (No1), no gene assigned.
- H2O [lysosome] + keratan sulfate I, degradation product 36 [lysosome] + 0.000218581 prot_P15586 [peroxisome] → keratan sulfate I, degradation product 37 [lysosome] + sulfate [lysosome]. (No1), no gene assigned.